Pathway: Cornified envelope formation - Amycolatopsis sp. FBCC-B4732
KEGG pathway aprt04382
Organism: Amycolatopsis sp. FBCC-B4732 (Prokaryotes > Bacteria > Actinomycetota > Amycolatopsis)
Derived from the reference map by orthology, which does not show that the pathway is active here.
Only part of this genome's gene assignments is listed here.
Class: Organismal Systems > Development and regeneration

Genes:
- MUY14_41880: ricin-type beta-trefoil lectin domain protein [K01201; EC 3.2.1.45]
- MUY14_24140: aromatic amino acid ammonia-lyase [K01745; EC 4.3.1.3]
